One subsystem of ReBMGlcn (HelgeMonsson/MasterThesis), a genome-scale metabolic model of Escherichia coli str. K-12 substr. MG1655: 9 reactions and 10 genes.
The model file names no subsystems; reactions are grouped by the subsystem or pathway that their identifiers have in BiGG, VMH, KEGG or MetaCyc, so a group may be only a fragment of its pathway.

1. Glycolaldehyde dehydrogenase, EC 1.2.1.21
   Glycolaldehyde + H2O + NAD+ => Glycolate + 2 H+ + NADH  (cytosol)
   Genes: aldA

2. Aminomethyltransferase, EC 2.1.2.10
   5-Formyltetrahydrofolate + H+ => H2O + 5,10-Methenyltetrahydrofolate  (cytosol)
   Genes: fau

3. Methenyltetrahydrofolate cyclohydrolase, EC 1.5.1.15, 3.5.4.9
   H2O + 5,10-Methenyltetrahydrofolate <=> 10-Formyltetrahydrofolate + H+  (cytosol)
   Genes: folD

4. Formyltetrahydrofolate deformylase, EC 3.5.1.10
   10-Formyltetrahydrofolate + H2O => Formate + H+ + 5,6,7,8-Tetrahydrofolate  (cytosol)
   Genes: purU

5. Formate-tetrahydrofolate ligase, EC 6.3.4.3
   ATP + Formate + 5,6,7,8-Tetrahydrofolate => 10-Formyltetrahydrofolate + ADP + Phosphate  (cytosol)

6. Glycine Cleavage System, EC 1.4.4.2, 1.8.1.4, 2.1.2.10
   Glycine + NAD+ + 5,6,7,8-Tetrahydrofolate => CO2 + 5,10-Methylenetetrahydrofolate + NADH + Ammonium  (cytosol)
   Genes: gcvH and gcvP and lpd and gcvT

7. Methylenetetrahydrofolate dehydrogenase (NADP), EC 1.5.1.5
   5,10-Methylenetetrahydrofolate + NADP+ <=> 5,10-Methenyltetrahydrofolate + NADPH  (cytosol)
   Genes: folD

8. Tetrahydrofolate aminomethyltransferase, EC 2.1.2.10
   H2O + 5,10-Methenyltetrahydrofolate => 5-Formyltetrahydrofolate + H+  (cytosol)
   Genes: glyA

9. 5,10-methylenetetrahydrofolate reductase (NADH), EC 1.5.1.20
   2 H+ + 5,10-Methylenetetrahydrofolate + NADH => 5-Methyltetrahydrofolate + NAD+  (cytosol)
   Genes: metF

Genes: fau, purU, aldA, gcvH, gcvP, lpd, gcvT, folD, metF, glyA

Subsystem: Folate Metabolism